A KEGG organism pathway
Organism: Rhodococcus sp. 21391 (Prokaryotes > Bacteria > Actinomycetota > Rhodococcus)
The steps and any description are KEGG's general ones. This genome's genes are matched to them by orthology.
Only part of this genome's gene assignments is listed here.

Reactions
3,4-Dihydroxybenzoate => 3-Carboxy-cis,cis-muconate. 3,4-Dihydroxybenzoate + Oxygen <=> 3-Carboxy-cis,cis-muconate (R01631, EC 1.13.11.3). Catalysed by protocatechuate 3,4-dioxygenase, alpha subunit: pcaG (GO592_07625); protocatechuate 3,4-dioxygenase, beta subunit: pcaH (GO592_07630).
(+)-cis-3,4-Dihydrophenanthrene-3,4-diol => Phenanthrene-3,4-diol. (+)-cis-3,4-Dihydrophenanthrene-3,4-diol + NAD+ <=> Phenanthrene-3,4-diol + NADH + H+ (R04151, EC 1.3.1.49). Catalysed by cis-3,4-dihydrophenanthrene-3,4-diol dehydrogenase: hcaB (GO592_43095).

This pathway is Polycyclic aromatic hydrocarbon degradation - Rhodococcus sp. 21391.
KEGG pathway rhzq00624
Class: Metabolism > Xenobiotics biodegradation and metabolism
